Phosphatidylethanolamine Biosynthesis PE(22:0/22:6(4Z,7Z,10Z,13Z,16Z,19Z)) (SMP0015661, PW016533)

Organism: Homo sapiens
Category: Metabolite Pathway / Metabolic

Reactions and transport
1. PC(22:0/22:6(4Z,7Z,10Z,13Z,16Z,19Z)) + L-Serine => PS(22:0/22:6(4Z,7Z,10Z,13Z,16Z,19Z)) + Choline; enzyme: Phosphatidylserine synthase 1 (PTDSS1); EC 2.7.8.-
2. PS(22:0/22:6(4Z,7Z,10Z,13Z,16Z,19Z)) => PE(22:0/22:6(4Z,7Z,10Z,13Z,16Z,19Z)) + Carbon dioxide; enzyme: Phosphatidylserine decarboxylase proenzyme (PISD)
3. Ethanolamine + Adenosine triphosphate => Adenosine diphosphate + Hydrogen Ion + O-Phosphoethanolamine; enzyme: Choline kinase alpha (CHKA); EC 2.7.1.82
4. Cytidine triphosphate + O-Phosphoethanolamine => CDP-Ethanolamine + Pyrophosphate; enzyme: Ethanolamine-phosphate cytidylyltransferase (PCYT2); EC 2.7.7.14
5. DG(22:0/22:6(4Z,7Z,10Z,13Z,16Z,19Z)/0:0) + CDP-Ethanolamine => Cytidine monophosphate + PE(22:0/22:6(4Z,7Z,10Z,13Z,16Z,19Z)); enzyme: Choline/ethanolaminephosphotransferase 1 (CEPT1)

Linked pathways
Phosphatidylcholine Biosynthesis via PC(22:0/22:6(4Z,7Z,10Z,13Z,16Z,19Z))

Proteins
Phosphatidylserine synthase 1 (PTDSS1, P48651); Phosphatidylserine decarboxylase proenzyme (PISD, Q9UG56); Ethanolamine-phosphate cytidylyltransferase (PCYT2, Q99447); Choline/ethanolaminephosphotransferase 1 (CEPT1, Q9Y6K0); Choline kinase alpha (CHKA, P35790)

Metabolites
Adenosine diphosphate; Adenosine triphosphate; CDP-Ethanolamine; Carbon dioxide; Choline; Cytidine monophosphate; Cytidine triphosphate; DG(22:0/22:6(4Z,7Z,10Z,13Z,16Z,19Z)/0:0); Ethanolamine; Hydrogen Ion; L-Serine; O-Phosphoethanolamine; PC(22:0/22:6(4Z,7Z,10Z,13Z,16Z,19Z)); PE(22:0/22:6(4Z,7Z,10Z,13Z,16Z,19Z)); PS(22:0/22:6(4Z,7Z,10Z,13Z,16Z,19Z)); Pyrophosphate

Summary
Phosphatidylethanolamines (PE) are a class of phospholipids that incorporate a phosphoric acid headgroup into a diacylglycerol backbone. They are the second most abundant phospholipid in eukaryotic cell membranes, and contrary to phosphatidylcholine, it is concentrated with phosphatidylserine in the cell membrane's inner leaflet. In Homo sapiens, there exist two phosphatidylethanolamine biosynthesis pathways. In the visualization, all enzymes that are dark green in colour are membrane-localized. The first pathway synthesizes phosphatidylethanolamine from ethanolamine via the Kennedy pathway. First, the cytosol-localized enzyme choline/ethanolamine kinase catalyzes the conversion of choline into phosphocholine. Second, choline-phosphate cytidylyltransferase, localized to the endoplasmic reticulum membrane, catalyzes the conversion of phosphocholine to CDP-choline. Last, choline/ethanolaminephosphotransferase catalyzes phosphatidylcholine biosynthesis from CDP-choline. It requires either magnesium or manganese ions as cofactors. Phosphatidylethanolamine is also synthesized from phosphatidylserine at the mitochondrial inner membrane by phosphatidylserine decarboxylase. Phosphatidylserine, itself, is synthesized using a base-exchange reaction with phosphatidylcholine. This reaction is catalyzed by phosphatidylserine synthase which is located in the endoplasmic reticulum membrane.

References
PMID 22791820, PMID 10893425, PMID 19915674, PMID 1618328, PMID 16554811, PMID 15489334, PMID 9083101, PMID 14702039